Pathway: Metabolic pathways - Yersinia enterocolitica WA (part 7 of 9)
KEGG pathway yew01100
Organism: Yersinia enterocolitica WA (Prokaryotes > Bacteria > Enterobacteria > Yersinia)
The steps and any description are KEGG's general ones. This genome's genes are matched to them by orthology.

Further reactions:
alpha-D-Ribose 1-methylphosphonate 5-phosphate <=> alpha-D-Ribose 1,2-cyclic phosphate 5-phosphate. alpha-D-Ribose 1-methylphosphonate 5-phosphate + S-Adenosyl-L-methionine + Reduced acceptor <=> alpha-D-Ribose 1,2-cyclic phosphate 5-phosphate + Methane + L-Methionine + 5'-Deoxyadenosine + Acceptor (R10204, EC 4.7.1.1). Catalysed by alpha-D-ribose 1-methylphosphonate 5-phosphate C-P lyase: phnJ (CH47_3002).
alpha-D-Ribose 1,2-cyclic phosphate 5-phosphate <=> D-Ribose 1,5-bisphosphate. alpha-D-Ribose 1,2-cyclic phosphate 5-phosphate + H2O <=> D-Ribose 1,5-bisphosphate (R10205, EC 3.1.4.55). Catalysed by phosphoribosyl 1,2-cyclic phosphate phosphodiesterase: phnP (CH47_3007).
D-Ribose 1,5-bisphosphate <=> 5-Phospho-alpha-D-ribose 1-diphosphate. D-Ribose 1,5-bisphosphate + ATP <=> 5-Phospho-alpha-D-ribose 1-diphosphate + ADP (R06836, EC 2.7.4.23). Catalysed by ribose 1,5-bisphosphokinase: phnN (CH47_3006).
Acetyl phosphate <=> Acetate. Acetyl phosphate + H2O <=> Acetate + Orthophosphate (R00317, EC 3.6.1.7). Catalysed by acylphosphatase: yccX (CH47_1042).
Pyruvate <=> Acetyl-CoA. Acetyl-CoA + Formate <=> CoA + Pyruvate (R00212, EC 2.3.1.54). Catalysed by formate C-acetyltransferase: pflB (CH47_3135), pflB (CH47_981).
Pyruvate <=> (R)-Lactate. (R)-Lactate + NAD+ <=> Pyruvate + NADH + H+ (R00704, EC 1.1.1.28). Catalysed by D-lactate dehydrogenase (quinone): CH47_2236; D-lactate dehydrogenase: ldhA (CH47_1530).
Pyruvate <=> L-Cysteine. L-Cysteine + H2O <=> Hydrogen sulfide + Pyruvate + Ammonia (R00782, EC 4.4.1.1, 4.4.1.13, 4.4.1.28). Catalysed by cystathionine gamma-lyase: metB; cysteine-S-conjugate beta-lyase: metC; cysteine-S-conjugate beta-lyase: malY; L-cysteine desulfidase: CH47_2499.
L-Cystine <=> Thiocysteine. L-Cystine + H2O <=> Pyruvate + Ammonia + Thiocysteine (R02408, EC 4.4.1.1, 4.4.1.13). Catalysed by cystathionine gamma-lyase: metB; cysteine-S-conjugate beta-lyase: metC; cysteine-S-conjugate beta-lyase: malY.
L-Cysteate <=> 3-Sulfopyruvate. L-Cysteate + 2-Oxoglutarate <=> 3-Sulfopyruvate + L-Glutamate (R02433, EC 2.6.1.1). Catalysed by aspartate aminotransferase: aspC.
D-Alanine <=> D-Alanyl-D-alanine. ATP + 2 D-Alanine <=> ADP + Orthophosphate + D-Alanyl-D-alanine (R01150, EC 6.3.2.4). Catalysed by D-alanine-D-alanine ligase: ddlA (CH47_2580), ddlB (CH47_2807).
Pyruvate <=> Mercaptopyruvate. Mercaptopyruvate + Thioredoxin <=> Hydrogen sulfide + Pyruvate + Thioredoxin disulfide (R03105, EC 2.8.1.2). Catalysed by thiosulfate/3-mercaptopyruvate sulfurtransferase: sseA (CH47_2221).
L-Cysteine <=> D-Cysteine (R00903, EC 5.1.1.10). Catalysed by amino-acid racemase: CH47_707.
D-Cysteine <=> Pyruvate. D-Cysteine + H2O <=> Hydrogen sulfide + Ammonia + Pyruvate (R01874, EC 4.4.1.15). Catalysed by D-cysteine desulfhydrase: dcyD (CH47_1864).
Pyruvate <=> Acetate. Pyruvate + Ubiquinone + H2O <=> Acetate + Ubiquinol + CO2 (R03145, EC 1.2.5.1). Catalysed by pyruvate dehydrogenase (quinone): poxB (CH47_956).
3-Sulfinylpyruvate <=> 3-Sulfino-L-alanine. 3-Sulfino-L-alanine + 2-Oxoglutarate <=> 3-Sulfinylpyruvate + L-Glutamate (R02619, EC 2.6.1.1). Catalysed by aspartate aminotransferase: aspC.
L-Cysteine + [Enzyme]-cysteine <=> [Enzyme]-S-sulfanylcysteine. [Enzyme]-cysteine + L-Cysteine <=> [Enzyme]-S-sulfanylcysteine + L-Alanine (R07460, EC 2.8.1.7). Catalysed by cysteine desulfurase: iscS (CH47_472).
3-Sulfino-L-alanine <=> Hypotaurine. 3-Sulfino-L-alanine <=> Hypotaurine + CO2 (R02466, EC 4.1.1.15). Catalysed by glutamate decarboxylase: CH47_4106.
Taurine <=> L-Cysteate. L-Cysteate <=> Taurine + CO2 (R01682, EC 4.1.1.15). Catalysed by glutamate decarboxylase: CH47_4106.
Pyruvate <=> (R)-Lactate. (R)-Lactate + Quinone <=> Pyruvate + Hydroquinone (R11591, EC 1.1.5.12). Catalysed by D-lactate dehydrogenase (quinone): CH47_2236.
Mercaptopyruvate <=> L-Cysteine. L-Cysteine + 2-Oxoglutarate <=> Mercaptopyruvate + Glutamate (R00896, EC 2.6.1.1). Catalysed by aspartate aminotransferase: aspC.
Methylglyoxal <=> Hydroxyacetone. Methylglyoxal + NADPH + H+ <=> Hydroxyacetone + NADP+ (R02528, EC 1.1.1.-). Catalysed by NADP-dependent alcohol dehydrogenase: yqhD (CH47_4149).
Phosphoenolpyruvate <=> Pyruvate. Nucleoside triphosphate + Pyruvate <=> NDP + Phosphoenolpyruvate (R02320, EC 2.7.1.40). Catalysed by pyruvate kinase: pyk.
Oxaloacetate <=> L-Aspartate. L-Aspartate + H2O + Oxygen <=> Oxaloacetate + Ammonia + Hydrogen peroxide (R00357, EC 1.4.3.16). Catalysed by L-aspartate oxidase: nadB.
L-Threonine <=> L-Threonine O-3-phosphate. L-Threonine + ATP <=> L-Threonine O-3-phosphate + ADP (R06531, EC 2.7.1.177). Catalysed by L-threonine kinase: CH47_2099, CH47_3692.
L-Threonine O-3-phosphate <=> D-1-Aminopropan-2-ol O-phosphate. L-Threonine O-3-phosphate <=> D-1-Aminopropan-2-ol O-phosphate + CO2 (R06530, EC 4.1.1.81). Catalysed by threonine-phosphate decarboxylase: CH47_2098.
2-Oxoglutarate <=> Succinyl-CoA. 2-Oxoglutarate + CoA + NAD+ <=> Succinyl-CoA + CO2 + NADH + H+ (R08549, EC 1.2.1.105). Catalysed by 2-oxoglutarate dehydrogenase E1 component: sucA; dihydrolipoyl dehydrogenase: lpdA, CH47_3366; 2-oxoglutarate dehydrogenase E2 component (dihydrolipoamide succinyltransferase): sucB.
D-Glutamate <=> D-Glutamine. D-Glutamine + H2O <=> D-Glutamate + Ammonia (R01579, EC 3.5.1.2). Catalysed by glutaminase: glsA.
L-Glutamine <=> D-Glutamine (R00579, EC 5.1.1.10). Catalysed by amino-acid racemase: CH47_707.
Long-chain acyl-[acyl-carrier protein] <=> 5'-Methylthioadenosine. Acyl-[acyl-carrier protein] + S-Adenosyl-L-methionine <=> Acyl-carrier protein + 5'-Methylthioadenosine + N-Acyl-L-homoserine lactone (R08940, EC 2.3.1.184). Catalysed by acyl homoserine lactone synthase: esaI (CH47_1045).
2-Methylprop-2-enoyl-CoA <=> (S)-3-Hydroxyisobutyryl-CoA. 2-Methylprop-2-enoyl-CoA + H2O <=> (S)-3-Hydroxyisobutyryl-CoA (R04224, EC 4.2.1.17). Catalysed by 3-hydroxyacyl-CoA dehydrogenase / enoyl-CoA hydratase / 3-hydroxybutyryl-CoA epimerase: fadJ; 3-hydroxyacyl-CoA dehydrogenase / enoyl-CoA hydratase / 3-hydroxybutyryl-CoA epimerase / enoyl-CoA isomerase: fadB.
(S)-Methylmalonate semialdehyde <=> Propanoyl-CoA. (S)-Methylmalonate semialdehyde + CoA + NAD+ <=> Propanoyl-CoA + CO2 + NADH + H+ (R00935, EC 1.2.1.27). Catalysed by malonate-semialdehyde dehydrogenase (acetylating) / methylmalonate-semialdehyde dehydrogenase: mmsA.
(9Z,12Z,15Z)-Octadecatrienoic acid <=> Phosphatidylcholine. Phosphatidylcholine + H2O <=> 1-Acyl-sn-glycero-3-phosphocholine + (9Z,12Z,15Z)-Octadecatrienoic acid (R07859, EC 3.1.1.4). Catalysed by phospholipase A1/A2: pldA (CH47_3280).
(9Z,12Z,15Z)-Octadecatrienoic acid <=> Phosphatidylcholine. Phosphatidylcholine + H2O <=> 2-Acyl-sn-glycero-3-phosphocholine + (9Z,12Z,15Z)-Octadecatrienoic acid (R07860, EC 3.1.1.32). Catalysed by phospholipase A1/A2: pldA.
D-Phenylalanine <=> Phenylpyruvate. D-Phenylalanine + H2O + Quinone <=> Phenylpyruvate + Ammonia + Hydroquinone (R01374, EC 1.4.5.1). Catalysed by D-amino-acid dehydrogenase: CH47_1707.
L-Phenylalanine <=> N-Acetyl-L-phenylalanine. Acetyl-CoA + L-Phenylalanine <=> CoA + N-Acetyl-L-phenylalanine (R00693, EC 2.3.1.53). Catalysed by L-phenylalanine/L-methionine N-acetyltransferase: CH47_3708.
Itaconate <=> Itaconyl-CoA. ATP + Itaconate + CoA <=> ADP + Orthophosphate + Itaconyl-CoA (R02404, EC 6.2.1.5). Catalysed by succinyl-CoA synthetase alpha subunit: sucD; succinyl-CoA synthetase beta subunit: sucC.
Glycerone phosphate <=> Methylglyoxal. Glycerone phosphate <=> Methylglyoxal + Orthophosphate (R01016, EC 4.2.3.3). Catalysed by methylglyoxal synthase: mgsA (CH47_1035).
2-Deoxy-5-keto-D-gluconic acid 6-phosphate <=> 2-Deoxy-5-keto-D-gluconic acid. 2-Deoxy-5-keto-D-gluconic acid + ATP <=> 2-Deoxy-5-keto-D-gluconic acid 6-phosphate + ADP (R05661, EC 2.7.1.92). Catalysed by 5-dehydro-2-deoxygluconokinase: CH47_3704.
D-Ribulose 5-phosphate <=> D-Ribulose. ATP + D-Ribulose <=> ADP + D-Ribulose 5-phosphate (R01526, EC 2.7.1.16). Catalysed by L-ribulokinase: araB (CH47_1438).
GTP <=> GMP. GTP + H2O <=> GMP + Diphosphate (R00426, EC 3.6.1.9). Catalysed by nucleoside triphosphate diphosphatase: mazG.
GTP <=> Guanosine 3'-diphosphate 5'-triphosphate. ATP + GTP <=> AMP + Guanosine 3'-diphosphate 5'-triphosphate (R00429, EC 2.7.6.5). Catalysed by GTP pyrophosphokinase: relA (CH47_2741); GTP diphosphokinase / guanosine-3',5'-bis(diphosphate) 3'-diphosphatase: spoT (CH47_3463).
Guanosine 3'-diphosphate 5'-triphosphate <=> Guanosine 3',5'-bis(diphosphate). Guanosine 3'-diphosphate 5'-triphosphate + H2O <=> Guanosine 3',5'-bis(diphosphate) + Orthophosphate (R03409, EC 3.6.1.11, 3.6.1.40). Catalysed by exopolyphosphatase / guanosine-5'-triphosphate,3'-diphosphate pyrophosphatase: CH47_3320, ppx (CH47_536).
Guanosine 3',5'-bis(diphosphate) <=> GDP. Guanosine 3',5'-bis(diphosphate) + H2O <=> GDP + Diphosphate (R00336, EC 3.1.7.2). Catalysed by GTP diphosphokinase / guanosine-3',5'-bis(diphosphate) 3'-diphosphatase: spoT.
GDP <=> GTP. GTP + Pyruvate <=> GDP + Phosphoenolpyruvate (R00430, EC 2.7.1.40). Catalysed by pyruvate kinase: pyk.
GTP <=> 3',5'-Cyclic GMP. GTP <=> 3',5'-Cyclic GMP + Diphosphate (R00434, EC 4.6.1.1). Catalysed by adenylate cyclase, class 1: CH47_3294; adenylate cyclase, class 2: CH47_2235.
3',5'-Cyclic GMP <=> GMP. 3',5'-Cyclic GMP + H2O <=> GMP (R01234, EC 3.1.4.17). Catalysed by 3',5'-cyclic-nucleotide phosphodiesterase: CH47_2317.
GMP <=> Guanosine. ATP + Guanosine <=> ADP + GMP (R01228, EC 2.7.1.73). Catalysed by inosine kinase: gsk (CH47_2444).
Guanine <=> GMP. GMP + Diphosphate <=> Guanine + 5-Phospho-alpha-D-ribose 1-diphosphate (R01229, EC 2.4.2.22, 2.4.2.8). Catalysed by hypoxanthine phosphoribosyltransferase: hpt (CH47_2772); xanthine phosphoribosyltransferase: gpt (CH47_2574).
Xanthine <=> Xanthosine 5'-phosphate. Xanthosine 5'-phosphate + Diphosphate <=> Xanthine + 5-Phospho-alpha-D-ribose 1-diphosphate (R02142, EC 2.4.2.22, 2.4.2.8). Catalysed by hypoxanthine phosphoribosyltransferase: hpt; xanthine phosphoribosyltransferase: gpt.
Xanthosine 5'-phosphate <=> Xanthosine. Xanthosine 5'-phosphate + H2O <=> Xanthosine + Orthophosphate (R02719, EC 3.1.3.5). Catalysed by 5'-nucleotidase: CH47_2344; 5'/3'-nucleotidase: surE; 5'-nucleotidase / UDP-sugar diphosphatase: ushA.
Xanthosine <=> Xanthine. Xanthosine + Orthophosphate <=> Xanthine + alpha-D-Ribose 1-phosphate (R02297, EC 2.4.2.1). Catalysed by purine-nucleoside phosphorylase: deoD; purine/pyrimidine-nucleoside phosphorylase: CH47_2555.
dGTP <=> dGMP. dGTP + H2O <=> dGMP + Diphosphate (R01855, EC 3.6.1.-). Catalysed by XTP/dITP diphosphohydrolase: rdgB (CH47_115).
dGTP <=> Deoxyguanosine. dGTP + H2O <=> Deoxyguanosine + Triphosphate (R01856, EC 3.1.5.1). Catalysed by dGTPase: dgt (CH47_2745).
Deoxyguanosine <=> dGMP. dGMP + H2O <=> Deoxyguanosine + Orthophosphate (R01968, EC 3.1.3.5, 3.1.3.89). Catalysed by 5'-nucleotidase: CH47_2344; 5'/3'-nucleotidase: surE; 5'-nucleotidase: CH47_3887; 5'-deoxynucleotidase: yfbR (CH47_759); 5'-nucleotidase / UDP-sugar diphosphatase: ushA.
Deoxyguanosine <=> Guanine. Deoxyguanosine + Orthophosphate <=> Guanine + 2-Deoxy-D-ribose 1-phosphate (R01969, EC 2.4.2.1). Catalysed by purine-nucleoside phosphorylase: deoD.
GTP <=> dGTP. GTP + Formate <=> dGTP + CO2 + H2O (R11633, EC 1.1.98.6). Catalysed by ribonucleoside-triphosphate reductase (formate): nrdD (CH47_2994).
Dihydrofolate <=> Folate. Dihydrofolate + NAD+ <=> Folate + NADH + H+ (R02235, EC 1.5.1.3). Catalysed by dihydrofolate reductase: folA.
Folate <=> Tetrahydrofolate. Tetrahydrofolate + 2 NAD+ <=> Folate + 2 NADH + 2 H+ (R00937, EC 1.5.1.3). Catalysed by dihydrofolate reductase: folA.
Tetrahydrofolate <=> 10-Formyltetrahydrofolate. 10-Formyltetrahydrofolate + H2O <=> Formate + Tetrahydrofolate (R00944, EC 3.5.1.10). Catalysed by formyltetrahydrofolate deformylase: purU (CH47_1676).
Folinic acid <=> 5,10-Methenyltetrahydrofolate. ATP + Folinic acid + H+ <=> ADP + Orthophosphate + 5,10-Methenyltetrahydrofolate (R02301, EC 6.3.3.2). Catalysed by 5-formyltetrahydrofolate cyclo-ligase: CH47_152.
Tetrahydrofolate <=> 10-Formyltetrahydrofolate. L-Methionyl-tRNA + 10-Formyltetrahydrofolate <=> Tetrahydrofolate + N-Formylmethionyl-tRNA (R03940, EC 2.1.2.9). Catalysed by methionyl-tRNA formyltransferase: fmt (CH47_3842).
Tetrahydrofolate <=> 5,10-Methenyltetrahydrofolate. 5'-Phosphoribosylglycinamide + 5,10-Methenyltetrahydrofolate + H2O <=> 5'-Phosphoribosyl-N-formylglycinamide + Tetrahydrofolate (R04326, EC 2.1.2.2). Catalysed by phosphoribosylglycinamide formyltransferase 1: purN.
Folate <=> Tetrahydrofolate. Tetrahydrofolate + 2 NADP+ <=> Folate + 2 NADPH + 2 H+ (R00940, EC 1.5.1.3). Catalysed by dihydrofolate reductase: folA.
Dihydrofolate <=> Folate. Dihydrofolate + NADP+ <=> Folate + NADPH + H+ (R02236, EC 1.5.1.3). Catalysed by dihydrofolate reductase: folA.
L-Methionine <=> Methanethiol. O-Acetyl-L-homoserine + Methanethiol <=> L-Methionine + Acetate (R00651, EC 2.5.1.49). Catalysed by O-acetylhomoserine (thiol)-lyase: CH47_1134.
Thiosulfate <=> Sulfite. Thiosulfate + Cyanide ion <=> Sulfite + Thiocyanate (R01931, EC 2.8.1.1). Catalysed by thiosulfate/3-mercaptopyruvate sulfurtransferase: sseA; thiosulfate sulfurtransferase: glpE (CH47_3742).
P1,P4-Bis(5'-adenosyl)tetraphosphate <=> ADP. P1,P4-Bis(5'-adenosyl)tetraphosphate + H2O <=> 2 ADP (R00125, EC 3.6.1.41). Catalysed by bis(5'-nucleosyl)-tetraphosphatase (symmetrical): apaH (CH47_2854).
AMP <=> Adenine. AMP + H2O <=> Adenine + D-Ribose 5-phosphate (R00182, EC 3.2.2.4). Catalysed by AMP nucleosidase: amn (CH47_1488); pyrimidine/purine-5'-nucleotide nucleosidase: CH47_249.
Adenosine <=> Adenine. Adenosine + Orthophosphate <=> Adenine + alpha-D-Ribose 1-phosphate (R01561, EC 2.4.2.1). Catalysed by purine-nucleoside phosphorylase: deoD; purine-nucleoside/S-methyl-5'-thioadenosine phosphorylase / adenosine deaminase: CH47_2629; purine/pyrimidine-nucleoside phosphorylase: CH47_2555.
AMP <=> Adenine. AMP + Diphosphate <=> Adenine + 5-Phospho-alpha-D-ribose 1-diphosphate (R00190, EC 2.4.2.7). Catalysed by adenine phosphoribosyltransferase: apt (CH47_2469).
ATP <=> AMP. ATP + H2O <=> AMP + Diphosphate (R00087, EC 3.6.1.9). Catalysed by nucleoside triphosphate diphosphatase: mazG.
ATP <=> 3',5'-Cyclic AMP. ATP <=> 3',5'-Cyclic AMP + Diphosphate (R00089, EC 4.6.1.1). Catalysed by adenylate cyclase, class 1: CH47_3294; adenylate cyclase, class 2: CH47_2235.
3',5'-Cyclic AMP <=> AMP. 3',5'-Cyclic AMP + H2O <=> AMP (R00191, EC 3.1.4.17). Catalysed by 3',5'-cyclic-nucleotide phosphodiesterase: CH47_2317.
dATP <=> dADP. dATP + Pyruvate <=> dADP + Phosphoenolpyruvate (R01138, EC 2.7.1.40). Catalysed by pyruvate kinase: pyk.
dADP <=> dAMP. ATP + dAMP <=> ADP + dADP (R01547, EC 2.7.4.3). Catalysed by adenylate kinase: adk.
dAMP <=> Deoxyadenosine. dAMP + H2O <=> Deoxyadenosine + Orthophosphate (R02088, EC 3.1.3.5, 3.1.3.89). Catalysed by 5'-nucleotidase: CH47_2344; 5'/3'-nucleotidase: surE; 5'-nucleotidase: CH47_3887; 5'-deoxynucleotidase: yfbR; 5'-nucleotidase / UDP-sugar diphosphatase: ushA.
Deoxyadenosine <=> Deoxyinosine. Deoxyadenosine + H2O <=> Deoxyinosine + Ammonia (R02556, EC 3.5.4.4). Catalysed by adenosine deaminase: add.
Deoxyadenosine <=> Adenine. Deoxyadenosine + Orthophosphate <=> Adenine + 2-Deoxy-D-ribose 1-phosphate (R02557, EC 2.4.2.1). Catalysed by purine-nucleoside phosphorylase: deoD.
ATP <=> dATP. ATP + Formate <=> dATP + CO2 + H2O (R11634, EC 1.1.98.6). Catalysed by ribonucleoside-triphosphate reductase (formate): nrdD.
L-Methionine <=> L-Methionine S-oxide. L-Methionine + Thioredoxin disulfide + H2O <=> L-Methionine S-oxide + Thioredoxin (R02025, EC 1.8.4.14). Catalysed by L-methionine (R)-S-oxide reductase: yebR (CH47_1300).
Cob(I)yrinate a,c diamide <=> Adenosyl cobyrinate a,c diamide. Cob(I)yrinate a,c diamide + ATP <=> Adenosyl cobyrinate a,c diamide + Triphosphate (R05220, EC 2.5.1.17). Catalysed by cob(I)alamin adenosyltransferase: cobO.
1-(5'-Phosphoribosyl)-5-amino-4-imidazolecarboxamide <=> 5-Amino-4-imidazolecarboxyamide. 1-(5'-Phosphoribosyl)-5-amino-4-imidazolecarboxamide + Diphosphate <=> 5-Amino-4-imidazolecarboxyamide + 5-Phospho-alpha-D-ribose 1-diphosphate (R04378, EC 2.4.2.7). Catalysed by adenine phosphoribosyltransferase: apt.
IMP <=> Inosine. ATP + Inosine <=> ADP + IMP (R01131, EC 2.7.1.73). Catalysed by inosine kinase: gsk.
Hypoxanthine <=> Deoxyinosine. Deoxyinosine + Orthophosphate <=> Hypoxanthine + 2-Deoxy-D-ribose 1-phosphate (R02748, EC 2.4.2.1). Catalysed by purine-nucleoside phosphorylase: deoD.
IMP <=> Hypoxanthine. IMP + Diphosphate <=> Hypoxanthine + 5-Phospho-alpha-D-ribose 1-diphosphate (R01132, EC 2.4.2.8). Catalysed by hypoxanthine phosphoribosyltransferase: hpt.
IMP <=> GMP. IMP + Ammonia + NADP+ <=> GMP + NADPH + H+ (R01134, EC 1.7.1.7). Catalysed by GMP reductase: guaC (CH47_2795).
Dimethylallyl diphosphate <=> tRNA containing 6-isopentenyladenosine. Dimethylallyl diphosphate + tRNA adenine <=> Diphosphate + tRNA containing 6-isopentenyladenosine (R01122, EC 2.5.1.75). Catalysed by tRNA dimethylallyltransferase: miaA (CH47_3096).
3-Methyl-2-oxobutanoic acid <=> L-Valine. L-Valine + Pyruvate <=> 3-Methyl-2-oxobutanoic acid + L-Alanine (R01215, EC 2.6.1.66). Catalysed by valine--pyruvate aminotransferase: CH47_3567; alanine-synthesizing transaminase: CH47_760.
2-Oxobutanoate <=> Propanoyl-CoA. 2-Oxobutanoate + CoA <=> Propanoyl-CoA + Formate (R06987, EC 2.3.1.54). Catalysed by formate C-acetyltransferase: pflB.
alpha-D-Glucose <=> D-Fructose (R00878, EC 5.3.1.5). Catalysed by xylose isomerase: xylA (CH47_3608).
D-Fructose <=> D-Fructose 6-phosphate. ATP + D-Fructose <=> ADP + D-Fructose 6-phosphate (R00760, EC 2.7.1.4). Catalysed by fructokinase: CH47_2553, CH47_2922, CH47_3625.
D-Fructose 1-phosphate <=> Glycerone phosphate. D-Fructose 1-phosphate <=> Glycerone phosphate + D-Glyceraldehyde (R02568, EC 4.1.2.13). Catalysed by fructose-bisphosphate aldolase, class II: fbaA.
D-Fructose 1-phosphate <=> D-Fructose 1,6-bisphosphate. ATP + D-Fructose 1-phosphate <=> ADP + D-Fructose 1,6-bisphosphate (R13203, EC 2.7.1.56). Catalysed by 1-phosphofructokinase: pfkB (CH47_865).
D-Mannose <=> D-Mannose 6-phosphate. Protein N(pi)-phospho-L-histidine + D-Mannose <=> Protein histidine + D-Mannose 6-phosphate (R02630, EC 2.7.1.191). Catalysed by mannose PTS system EIIAB component: manX (CH47_1175); mannose PTS system EIIC component: CH47_1174; mannose PTS system EIID component: CH47_1173.
D-Fructose <=> D-Fructose 1-phosphate. Protein N(pi)-phospho-L-histidine + D-Fructose <=> Protein histidine + D-Fructose 1-phosphate (R03232, EC 2.7.1.202). Catalysed by fructose PTS system EIIBC or EIIC component: CH47_866.
alpha-D-Glucose <=> beta-D-Glucose (R01602, EC 5.1.3.3). Catalysed by aldose 1-epimerase: galM.
beta-D-Glucose <=> beta-D-Glucose 6-phosphate. ATP + beta-D-Glucose <=> ADP + beta-D-Glucose 6-phosphate (R01600, EC 2.7.1.2). Catalysed by glucokinase: glk.
alpha-D-Glucose 6-phosphate <=> alpha-D-Glucose. Protein N(pi)-phospho-L-histidine + D-Glucose <=> Protein histidine + alpha-D-Glucose 6-phosphate (R02738, EC 2.7.1.199). Catalysed by sugar PTS system EIIA component: crr (CH47_601); glucose PTS system EIICB or EIICBA component: ptsG (CH47_1092); maltose/glucose PTS system EIICB component: CH47_1447.
CTP <=> CMP. CTP + H2O <=> CMP + Diphosphate (R00515, EC 3.6.1.65, 3.6.1.9, 3.6.1.-). Catalysed by nucleoside triphosphate diphosphatase: mazG; nucleoside triphosphate pyrophosphatase: maf (CH47_3991); (d)CTP diphosphatase: nudG (CH47_1682).
CMP <=> Cytosine. CMP + H2O <=> Cytosine + D-Ribose 5-phosphate (R00510, EC 3.2.2.10). Catalysed by pyrimidine/purine-5'-nucleotide nucleosidase: CH47_249.
CMP <=> Cytidine. CMP + H2O <=> Cytidine + Orthophosphate (R00511, EC 3.1.3.5, 3.1.3.-). Catalysed by 5'-nucleotidase: CH47_2344; 5'/3'-nucleotidase: surE; pyrimidine 5'-nucleotidase: CH47_1497; 5'-nucleotidase / UDP-sugar diphosphatase: ushA.
Cytidine <=> Uridine. Cytidine + H2O <=> Uridine + Ammonia (R01878, EC 3.5.4.5). Catalysed by cytidine deaminase: cdd (CH47_2143).
Uracil <=> Cytosine. Cytosine + H2O <=> Uracil + Ammonia (R00974, EC 3.5.4.1). Catalysed by cytosine/creatinine deaminase: codA (CH47_3768).
Cytidine <=> Cytosine. Cytidine + Orthophosphate <=> Cytosine + alpha-D-Ribose 1-phosphate (R02296, EC 2.4.2.2). Catalysed by purine/pyrimidine-nucleoside phosphorylase: CH47_2555.
CMP <=> Cytidine. ATP + Cytidine <=> ADP + CMP (R00513, EC 2.7.1.48). Catalysed by uridine kinase: udk (CH47_2134).
CMP <=> Cytidine. UTP + Cytidine <=> UDP + CMP (R00516). Catalysed by uridine kinase: udk.
CMP <=> Cytidine. GTP + Cytidine <=> GDP + CMP (R00517, EC 2.7.1.48). Catalysed by uridine kinase: udk.
CMP <=> Cytidine. dATP + Cytidine <=> dADP + CMP (R01548). Catalysed by uridine kinase: udk.
CMP <=> Cytidine. dGTP + Cytidine <=> dGDP + CMP (R02091). Catalysed by uridine kinase: udk.
CMP <=> Cytidine. dCTP + Cytidine <=> dCDP + CMP (R02371). Catalysed by uridine kinase: udk.
CMP <=> Cytidine. dUTP + Cytidine <=> dUDP + CMP (R02372). Catalysed by uridine kinase: udk.
CDP <=> CMP. ATP + CMP <=> ADP + CDP (R00512, EC 2.7.4.25). Catalysed by CMP/dCMP kinase: cmk (CH47_988).
dCTP <=> dCMP. dCTP + H2O <=> dCMP + Diphosphate (R01668, EC 3.6.1.65). Catalysed by (d)CTP diphosphatase: nudG.
dCTP <=> dUTP. dCTP + H2O <=> dUTP + Ammonia (R02325, EC 3.5.4.13). Catalysed by dCTP deaminase: dcd (CH47_2133).
dUDP <=> dUMP. ATP + dUMP <=> ADP + dUDP (R02098, EC 2.7.4.9). Catalysed by dTMP kinase: tmk.
dUTP <=> UTP. UTP + Formate <=> dUTP + CO2 + H2O (R11635, EC 1.1.98.6). Catalysed by ribonucleoside-triphosphate reductase (formate): nrdD.
CTP <=> dCTP. CTP + Formate <=> dCTP + CO2 + H2O (R11636, EC 1.1.98.6). Catalysed by ribonucleoside-triphosphate reductase (formate): nrdD.
L-Serine <=> D-Serine (R00589, EC 5.1.1.10). Catalysed by amino-acid racemase: CH47_707.
D-Serine <=> Pyruvate. D-Serine <=> Pyruvate + Ammonia (R00221, EC 4.3.1.18). Catalysed by D-serine dehydratase: dsdA (CH47_2687).
L-Serine <=> Dehydroalanine. L-Serine <=> Dehydroalanine + H2O (R00590, EC 4.3.1.17). Catalysed by L-serine dehydratase: CH47_1178, CH47_890.
L-Serine <=> L-Cysteine. L-Serine + Hydrogen sulfide <=> L-Cysteine + H2O (R00891, EC 4.2.1.22). Catalysed by cystathionine beta-synthase: CH47_888.
L-Serine <=> 5,10-Methylenetetrahydromethanopterin. L-Serine + 5,6,7,8-Tetrahydromethanopterin <=> 5,10-Methylenetetrahydromethanopterin + Glycine + H2O (R09099, EC 2.1.2.1). Catalysed by glycine hydroxymethyltransferase: glyA.
Chitobiose <=> N-Acetyl-D-glucosamine. Chitobiose + H2O <=> 2 N-Acetyl-D-glucosamine (R00022, EC 3.2.1.52). Catalysed by beta-N-acetylhexosaminidase: nagZ (CH47_1102), CH47_4112; hexosaminidase: chb.
Uroporphyrinogen I <=> Coproporphyrinogen I. Uroporphyrinogen I <=> Coproporphyrinogen I + 4 CO2 (R04972, EC 4.1.1.37). Catalysed by uroporphyrinogen decarboxylase: hemE.
Heme <=> Heme O. Heme + H2O + trans,trans-Farnesyl diphosphate <=> Heme O + Diphosphate (R07411, EC 2.5.1.141). Catalysed by heme o synthase: cyoE (CH47_2520).
Hydroxyproline <=> L-1-Pyrroline-3-hydroxy-5-carboxylate. Hydroxyproline + NAD+ <=> L-1-Pyrroline-3-hydroxy-5-carboxylate + NADH + H+ (R03291, EC 1.5.1.2). Catalysed by pyrroline-5-carboxylate reductase: proC.
Hydroxyproline <=> L-1-Pyrroline-3-hydroxy-5-carboxylate. Hydroxyproline + NADP+ <=> L-1-Pyrroline-3-hydroxy-5-carboxylate + NADPH + H+ (R03293, EC 1.5.1.2). Catalysed by pyrroline-5-carboxylate reductase: proC.
alpha-D-Ribose 1-phosphate <=> D-Ribose 5-phosphate (R01057, EC 5.4.2.2, 5.4.2.7). Catalysed by phosphoglucomutase: pgm; phosphopentomutase: CH47_2479, deoB (CH47_2902).
UMP <=> UTP. UTP + H2O <=> UMP + Diphosphate (R00662, EC 3.6.1.9, 3.6.1.-). Catalysed by nucleoside triphosphate diphosphatase: mazG; nucleoside triphosphate pyrophosphatase: maf; UTP pyrophosphatase: CH47_4098.
UMP <=> Uridine. UMP + H2O <=> Uridine + Orthophosphate (R00963, EC 3.1.3.5, 3.1.3.-). Catalysed by 5'-nucleotidase: CH47_2344; 5'/3'-nucleotidase: surE; pyrimidine 5'-nucleotidase: CH47_1497; 5'-nucleotidase / UDP-sugar diphosphatase: ushA.
UMP <=> Uracil. UMP + Diphosphate <=> Uracil + 5-Phospho-alpha-D-ribose 1-diphosphate (R00966, EC 2.4.2.9). Catalysed by uracil phosphoribosyltransferase: upp (CH47_544).
UMP <=> Uridine. UTP + Uridine <=> UDP + UMP (R00967). Catalysed by uridine kinase: udk.
UMP <=> Uridine. GTP + Uridine <=> GDP + UMP (R00968, EC 2.7.1.48). Catalysed by uridine kinase: udk.
UMP <=> Uridine. ITP + Uridine <=> IDP + UMP (R00970). Catalysed by uridine kinase: udk.
UMP <=> Uridine. dGTP + Uridine <=> dGDP + UMP (R01880). Catalysed by uridine kinase: udk.
UMP <=> Uridine. dTTP + Uridine <=> dTDP + UMP (R02097). Catalysed by uridine kinase: udk.
UMP <=> Uridine. dCTP + Uridine <=> dCDP + UMP (R02327). Catalysed by uridine kinase: udk.
UMP <=> Uridine. dUTP + Uridine <=> dUDP + UMP (R02332). Catalysed by uridine kinase: udk.
UMP <=> Uracil. UMP + H2O <=> Uracil + D-Ribose 5-phosphate (R12955, EC 3.2.2.10). Catalysed by pyrimidine/purine-5'-nucleotide nucleosidase: CH47_249.
Riboflavin <=> FMN. FMN + H2O <=> Riboflavin + Orthophosphate (R00548, EC 3.1.3.102, 3.1.3.2). Catalysed by 4-phytase / acid phosphatase: appA (CH47_1942); FMN hydrolase / 5-amino-6-(5-phospho-D-ribitylamino)uracil phosphatase: ybjI; FMN hydrolase / 5-amino-6-(5-phospho-D-ribitylamino)uracil phosphatase: CH47_3288.
Thiamin diphosphate <=> Thiamin monophosphate. Thiamin diphosphate + H2O <=> Thiamin monophosphate + Orthophosphate (R00615, EC 3.6.1.-). Catalysed by ribosome biogenesis GTPase / thiamine phosphate phosphatase: rsgA.
Thiamin diphosphate <=> Thiamin triphosphate. Thiamin diphosphate + ADP <=> Thiamin triphosphate + AMP (R11319, EC 2.7.4.3). Catalysed by adenylate kinase: adk.
Inositol 1-phosphate <=> myo-Inositol. Inositol 1-phosphate + H2O <=> myo-Inositol + Orthophosphate (R01185, EC 3.1.3.25). Catalysed by myo-inositol-1(or 4)-monophosphatase: CH47_1490, suhB.
myo-Inositol <=> 2,4,6/3,5-Pentahydroxycyclohexanone. myo-Inositol + NAD+ <=> 2,4,6/3,5-Pentahydroxycyclohexanone + NADH + H+ (R01183, EC 1.1.1.18). Catalysed by myo-inositol 2-dehydrogenase / D-chiro-inositol 1-dehydrogenase: CH47_3706.
2,4,6/3,5-Pentahydroxycyclohexanone <=> 3D-3,5/4-Trihydroxycyclohexane-1,2-dione. 2,4,6/3,5-Pentahydroxycyclohexanone <=> 3D-3,5/4-Trihydroxycyclohexane-1,2-dione + H2O (R02782, EC 4.2.1.44). Catalysed by inosose dehydratase: CH47_3707.
3D-3,5/4-Trihydroxycyclohexane-1,2-dione <=> 5-Deoxy-D-glucuronate. 3D-3,5/4-Trihydroxycyclohexane-1,2-dione + H2O <=> 5-Deoxy-D-glucuronate (R08603, EC 3.7.1.22). Catalysed by 3D-(3,5/4)-trihydroxycyclohexane-1,2-dione acylhydrolase (decyclizing): CH47_3705.
5-Deoxy-D-glucuronate <=> 2-Deoxy-5-keto-D-gluconic acid (R08503, EC 5.3.1.30). Catalysed by 5-deoxy-glucuronate isomerase: CH47_3702.
Menaquinone <=> Menaquinol. Menaquinone + H+ + NADH <=> Menaquinol + NAD+ (R02964, EC 1.6.5.2). Catalysed by NAD(P)H dehydrogenase (quinone): wrbA (CH47_1373); NAD(P)H dehydrogenase (quinone): CH47_1135.
2-Polyprenyl-6-methoxyphenol <=> 2-Polyprenyl-6-methoxy-1,4-benzoquinone. 2-Polyprenyl-6-methoxyphenol + Oxygen <=> 2-Polyprenyl-6-methoxy-1,4-benzoquinone + H2O (R08773, EC 1.14.13.-). Catalysed by 2-octaprenyl-6-methoxyphenol hydroxylase: ubiH.
2-Polyprenyl-6-methoxy-1,4-benzoquinone <=> 2-Polyprenyl-3-methyl-6-methoxy-1,4-benzoquinone. 2-Polyprenyl-6-methoxy-1,4-benzoquinone + S-Adenosyl-L-methionine <=> 2-Polyprenyl-3-methyl-6-methoxy-1,4-benzoquinone + S-Adenosyl-L-homocysteine (R08774). Catalysed by demethylmenaquinone methyltransferase / 2-methoxy-6-polyprenyl-1,4-benzoquinol methylase: ubiE.
2-Polyprenyl-3-methyl-6-methoxy-1,4-benzoquinone <=> 2-Polyprenyl-3-methyl-5-hydroxy-6-methoxy-1,4-benzoquinone. 2-Polyprenyl-3-methyl-6-methoxy-1,4-benzoquinone + Reduced acceptor + Oxygen <=> 2-Polyprenyl-3-methyl-5-hydroxy-6-methoxy-1,4-benzoquinone + Acceptor + H2O (R08775, EC 1.14.13.-). Catalysed by 3-demethoxyubiquinol 3-hydroxylase: ubiF.
Links Ubiquinol and Ubiquinone. 2 Ubiquinol + Oxygen + 4 H+ <=> 2 Ubiquinone + 2 H2O + 4 H+ (R11325, EC 7.1.1.7). Catalysed by cytochrome bd ubiquinol oxidase subunit I: CH47_1819, cydA (CH47_2299); cytochrome bd ubiquinol oxidase subunit II: cydB (CH47_1820), cydB (CH47_2298).
Links Ubiquinol and Ubiquinone. 2 Ubiquinol + Oxygen + 8 H+ <=> 2 Ubiquinone + 2 H2O + 8 H+ (R11335, EC 7.1.1.3). Catalysed by cytochrome o ubiquinol oxidase subunit II: cyoA (CH47_2516); cytochrome o ubiquinol oxidase subunit I: cyoB (CH47_2517).
